Starch and sucrose metabolism in Fusobacterium animalis
Subsystem of 76859.52 (emmamglass/PATHGENN), a genome-scale metabolic model of Fusobacterium animalis. It holds 7 reactions and 7 genes.
The model file names no subsystems; reactions are grouped by the subsystem or pathway that their identifiers have in BiGG, VMH, KEGG or MetaCyc, so a group may be only a fragment of its pathway.
The model names genes by KEGG entries, such as fne:FSDG_00547. These are probably homologs, not this organism's own genes.

1. rxn11965, EC 2.7.1.69
   TRHL + Protein N-pros-phosphohistidine <-> Trehalose 6-phosphate + Protein histidine  (cytosol)
   Genes: fne:FSDG_00547

2. Alpha,Alpha-Trehalose-6-Phosphate Phosphoglucohydrolase, EC 3.2.1.122
   H2O + Trehalose 6-phosphate <-> ALPHA-D-GLUCOSE + 6-O-phosphonato-alpha-D-glucopyranose  (cytosol)
   Genes: elp:P12B_c3817

3. Maltose-6'-phosphate 6-phosphoglucohydrolase, EC 3.2.1.122
   H2O + maltose-6-phosphate <-> ALPHA-D-GLUCOSE + 6-O-phosphonato-alpha-D-glucopyranose  (cytosol)
   Genes: elp:P12B_c3817

4. Protein-N(pai)-phosphohistidine:sugar N(pai)-phosphotransferase, EC 2.7.1.69
   Maltose + Protein N-pros-phosphohistidine <-> maltose-6-phosphate + Protein histidine  (cytosol)
   Genes: fne:FSDG_00547

5. Adenosine Diphosphate Glucose Pyrophosphorylase, EC 2.7.7.27
   ATP + Glucose-1-phosphate -> ADPglucose + PPi  (cytosol)
   Genes: fus:HMPREF0409_00570 or fus:HMPREF0409_00571

6. 1,4-alpha-D-Glucan:orthophosphate alpha-D-glucosyltransferase, EC 2.4.1.1
   Amylose + Glucose-1-phosphate <-> Starch + Phosphate  (cytosol)
   Genes: fus:HMPREF0409_00567 or fus:HMPREF0409_00566

7. UDP glucuronic epimerase, EC 5.1.3.6
   UDPglucuronate <-> UDPgalacturonate  (cytosol)
   Genes: fpei:C4N17_06245